Recon4_OVCA (SysBioChalmers/EnzymeConstrained_humanModels): Lysine metabolism
Organism: Homo sapiens
29 reactions and 54 genes.

- 2-oxoadipate + CoA + NAD+ -> CO2 + glutaryl-CoA + H+ + NADH in the mitochondria. HMR_4239 (EC 1.2.4.2), encoded by DLD or OGDH or PDHX or DLST or DHTKD1 or OGDHL.
- 2-oxoadipate + glutamate <-> AKG + L-2-aminoadipate in the cytosol. HMR_4596 (EC 2.6.1.39), encoded by AADAT.
- AKG + N6,N6,N6-trimethyl-L-lysine + O2 -> 3-hydroxy-N6,N6,N6-trimethyl-L-lysine + CO2 + succinate in the cytosol. HMR_6979 (EC 1.14.11.8), encoded by TMLHE.
- 3-hydroxy-N6,N6,N6-trimethyl-L-lysine + H+ -> 4-trimethylammoniobutanal + glycine in the cytosol. HMR_6980 (EC 2.1.2.1), encoded by SHMT2.
- 4-trimethylammoniobutanal + H2O + NAD+ -> gamma-butyrobetaine + 2 H+ + NADH in the cytosol. HMR_6981 (EC 1.2.1.47), encoded by ALDH9A1.
- AKG + gamma-butyrobetaine + O2 -> CO2 + L-carnitine + succinate in the cytosol. HMR_6982 (EC 1.4.11.1), encoded by BBOX1.
- [protein]-L-lysine + AKG + 2 H+ + O2 -> CO2 + H2O + procollagen-5-hydroxy-L-lysine + succinate in the cytosol. HMR_6983 (EC 1.14.11.4), encoded by PLOD1 or PLOD3 or PLOD2 or CERCAM.
- procollagen-5-hydroxy-L-lysine + UDP-galactose -> 5-(D-galactosyloxy)-L-lysine-procollagen + UDP in the cytosol. HMR_6984 (EC 2.4.1.50), encoded by PLOD3 or COLGALT1 or COLGALT2.
- 5-(D-galactosyloxy)-L-lysine-procollagen + UDP-glucose -> 1,2-D-glucosyl-5-D-(galactosyloxy)-L-lysine-procollagen + UDP in the cytosol. HMR_6985 (EC 2.4.1.66), encoded by PLOD3.
- 2-oxoadipate + lipoamide -> CO2 + S-glutaryldihydrolipoamide in the mitochondria. HMR_4599 (EC 1.2.4.2), encoded by OGDH or DHTKD1 or OGDHL.
- CoA + S-glutaryldihydrolipoamide -> dihydrolipoamide + glutaryl-CoA in the mitochondria. HMR_6415 (EC 2.3.1.61), encoded by DLST.
- 1-piperideine-6-carboxylate + H2O <-> 2-aminoadipate 6-semialdehyde in the cytosol. HMR_4740 (EC 1.14.17.1), encoded by MOXD1 or DBH.
- 2-aminoadipate 6-semialdehyde + H2O + NAD+ -> H+ + L-2-aminoadipate + NADH in the cytosol. HMR_4737 (EC 1.2.1.31), encoded by ALDH7A1.
- lysine -> [protein]-L-lysine + H2O in the cytosol. HMR_6974, no gene assigned.
- [protein]-L-lysine + SAM -> [protein]-N6-methyl-L-lysine + SAH in the cytosol. HMR 6975 (EC 2.1.1.43), encoded by KMT2E or KMT2C or SETD1A or SUV39H1 or DOT1L or NSD2 or KMT5B or ASH1L or KMT2A or KMT5C or SETDB2 or SETD1B or SETDB1 or ENSG00000145391 or NSD3 or SUV39H2 or NSD1 or KMT2D or SETMAR or EHMT1 or SETD2 or KMT5A or SMYD3 or EHMT2.
- [protein]-N6-methyl-L-lysine + SAM -> [protein]-N6,N6-dimethyl-L-lysine + SAH in the cytosol. S-Adenosyl-L-Methionine:Cytochrome-C-L-Lysine N6-Methyltransferase (EC 2.1.1.43), encoded by KMT2E or KMT2C or SETD1A or SUV39H1 or DOT1L or NSD2 or KMT5B or ASH1L or KMT2A or KMT5C or SETDB2 or SETD1B or SETDB1 or ENSG00000145391 or NSD3 or SUV39H2 or NSD1 or KMT2D or SETMAR or EHMT1 or SETD2 or KMT5A or SMYD3 or EHMT2.
- [protein]-N6,N6-dimethyl-L-lysine + H+ + SAM -> [protein]-N6,N6,N6-trimethyl-L-lysine + SAH in the cytosol. S-Adenosyl-L-Methionine:Cytochrome-C-L-Lysine N6-Methyltransferase (EC 2.1.1.43), encoded by KMT2E or KMT2C or SETD1A or SUV39H1 or DOT1L or NSD2 or KMT5B or ASH1L or KMT2A or KMT5C or SETDB2 or SETD1B or SETDB1 or ENSG00000145391 or NSD3 or SUV39H2 or NSD1 or KMT2D or SETMAR or EHMT1 or SETD2 or KMT5A or SMYD3 or EHMT2.
- [protein]-N6,N6,N6-trimethyl-L-lysine + H2O -> 2 H+ + N6,N6,N6-trimethyl-L-lysine in the cytosol. Signal Peptidase I (EC 3.4.21.89, 3.4.-.-), encoded by SPCS1 or SPCS2 or SPCS3 or SEC11A or SEC11C.
- L-pipecolate + O2 -> 1-piperideine-6-carboxylate + H2O2 in the peroxisome. HMR_8021 (EC 1.5.3.1, 1.5.3.7), encoded by PIPOX.
- [protein]-L-lysine + SAM -> histone-N6-methyl-L-lysine + SAH in the nucleus. HMR_8025 (EC 2.1.1.43), encoded by KMT2E or KMT2C or SETD1A or SUV39H1 or DOT1L or EZH2 or EZH1 or NSD2 or KMT5B or ASH1L or KMT2A or KMT5C or SETDB2 or SETD1B or SETDB1 or ENSG00000145391 or NSD3 or SUV39H2 or NSD1 or KMT2D or SETMAR or EHMT1 or SETD2 or KMT5A or EHMT2.
- histone-N6-methyl-L-lysine + SAM -> [protein]-N6,N6-dimethyl-L-lysine + SAH in the nucleus. HMR_8026 (EC 2.1.1.43), encoded by KMT2E or KMT2C or SETD1A or SUV39H1 or DOT1L or EZH2 or EZH1 or NSD2 or KMT5B or ASH1L or KMT2A or KMT5C or SETDB2 or SETD1B or SETDB1 or ENSG00000145391 or NSD3 or SUV39H2 or NSD1 or KMT2D or SETMAR or EHMT1 or SETD2 or KMT5A or EHMT2.
- [protein]-N6,N6-dimethyl-L-lysine + SAM -> [protein]-N6,N6,N6-trimethyl-L-lysine + SAH in the nucleus. HMR_8027 (EC 2.1.1.43), encoded by KMT2E or KMT2C or SETD1A or SUV39H1 or DOT1L or EZH2 or EZH1 or NSD2 or KMT5B or ASH1L or KMT2A or KMT5C or SETDB2 or SETD1B or SETDB1 or ENSG00000145391 or NSD3 or SUV39H2 or NSD1 or KMT2D or SETMAR or EHMT1 or SETD2 or KMT5A or EHMT2.
- [protein]-N6,N6,N6-trimethyl-L-lysine + H2O -> H+ + N6,N6,N6-trimethyl-L-lysine + peptide sans lysine in the endoplasmic reticulum. HMR_8029 (EC 3.4.21.89, 3.4.-.-), encoded by SPCS1 or SPCS2 or SPCS3 or SEC11A or SEC11C.
- lysine -> procollagen-L-lysine in the cytosol. Virtual ReactionPotential Definition (EC 3.5.4.15), no gene assigned. PMID 10348987, 14725335.
- AKG + H+ + lysine + NADPH -> H2O + NADP+ + saccharopine in the mitochondria. HMR_4288 (EC 1.5.1.8), encoded by AASS.
- H2O + NAD+ + saccharopine -> 2-aminoadipate 6-semialdehyde + glutamate + H+ + NADH in the mitochondria. HMR_4667 (EC 1.5.1.9), encoded by AASS or SCCPDH.
- 2-aminoadipate 6-semialdehyde + H2O + NAD+ -> H+ + L-2-aminoadipate + NADH in the mitochondria. HMR_4739 (EC 1.2.1.31), encoded by ALDH7A1.
- 2-oxoadipate + glutamate <-> AKG + L-2-aminoadipate in the mitochondria. HMR_4597 (EC 2.6.1.39), encoded by AADAT.
- H2O + NADP+ + saccharopine -> 2-aminoadipate 6-semialdehyde + glutamate + H+ + NADPH in the mitochondria. HMR_4668 (EC 1.5.1.10), encoded by AASS.